One subsystem of Model Exported from COBRA Toolbox (emilpaulitz/PCM), a genome-scale metabolic model of an organism or community that the file does not name: 3 reactions and 2 genes.

reaction | equation | compartment | EC | gene rule | PMID
Alternative NAD(P)H-ubiquinone oxidoreductase C1 | O2, oxygen + 2 Plastoquinol-9 => 2 H2O, water + 2 Plastoquinone-9 | chloroplast | 1.10.3.11 | ATAre_2_4G29310 | -
Alternative NAD(P)H-ubiquinone oxidoreductase C1 | NADH + H+, proton + Plastoquinone-9 => Plastoquinol-9 + NAD+ | chloroplast | 1.6.5.9 | ATAre_2_5G17460 | -
Alternative NAD(P)H-ubiquinone oxidoreductase C1 | NADPH + H+, proton + Plastoquinone-9 => NADP+ + Plastoquinol-9 | chloroplast | 1.6.5.9 | ATAre_2_5G17460 | -

Subsystem: Redox cofactors